De Novo Triacylglycerol Biosynthesis TG(20:3(8Z,11Z,14Z)/22:2(13Z,16Z)/22:2(13Z,16Z)) (SMP0068012, PW069022)

Organism: Mus musculus
Category: Metabolic
Propagated by homology from PW036094

Summary:
A triglyceride (TG, triacylglycerol, TAG, or triacylglyceride) is an ester derived from glycerol and three fatty acids. Triglycerides are the main constituents of body fat in humans and other animals, as well as vegetable fat. They are also present in the blood to enable the bidirectional transference of adipose fat and blood glucose from the liver, and are a major component of human skin oils (Wikipedia). De novo biosynthesis of triglycerides is also known as the phosphatidic acid pathway, and it is mainly associated with the liver and adipose tissue. All membrane-localized enzymes are coloured dark green in the image. First, dihydroxyacetone phosphate (or glycerone phosphate) from glycolysis is used by the cytosolic enzyme glycerol-3-phosphate dehydrogenase [NAD(+)] to synthesize sn-glycerol 3-phosphate. Second, the mitochondrial outer membrane enzyme glycerol-3-phosphate acyltransferase esterifies an acyl-group to the sn-1 position of sn-glycerol 3-phosphate to form 1-acyl-sn-glycerol 3-phosphate (lysophosphatidic acid or LPA). The next three steps are localized to the endoplasmic reticulum membrane. The enzyme 1-acyl-sn-glycerol-3-phosphate acyltransferase converts LPA into phosphatidic acid (1,2-diacyl-sn-glycerol 3-phosphate) by esterifying an acyl-group to the sn-2 position of the glycerol backbone. Next, magnesium-dependent phosphatidate phosphatase catalyzes the conversion of phosphatidic acid into diacylglycerol. Last, the enzyme diacylglycerol O-acyltransferase synthesizes triacylglycerol from diacylglycerol and a fatty acyl-CoA.

Reactions and transport:
1. NADH + Dihydroxyacetone phosphate + Hydrogen Ion => NAD + Glycerol 3-phosphate; catalyst: Glycerol-3-phosphate dehydrogenase [NAD(+)], cytoplasmic (Gpd1)
2. Dihomo-gamma-Linolenoyl-CoA + Glycerol 3-phosphate => Coenzyme A + LPA(20:3(8Z,11Z,14Z)/0:0); catalyst: Glycerol-3-phosphate acyltransferase 1, mitochondrial (Gpam)
3. Transport: LPA(20:3(8Z,11Z,14Z)/0:0) [Mitochondrial Outer Membrane] => LPA(20:3(8Z,11Z,14Z)/0:0) [Endoplasmic Reticulum Membrane]
4. Docosadienoyl-CoA + LPA(20:3(8Z,11Z,14Z)/0:0) => Coenzyme A + PA(20:3(8Z,11Z,14Z)/22:2(13Z,16Z)); catalyst: 1-acyl-sn-glycerol-3-phosphate acyltransferase beta (Agpat2)
5. Water + PA(20:3(8Z,11Z,14Z)/22:2(13Z,16Z)) => DG(20:3(8Z,11Z,14Z)/22:2(13Z,16Z)/0:0) + Phosphate; catalyst: Phosphatidate phosphatase LPIN1 (Lpin1)
6. Docosadienoyl-CoA + DG(20:3(8Z,11Z,14Z)/22:2(13Z,16Z)/0:0) => Coenzyme A + TG(20:3(8Z,11Z,14Z)/22:2(13Z,16Z)/22:2(13Z,16Z)); catalyst: Diacylglycerol O-acyltransferase 1 (Dgat1)

Linked pathways:
Glycolysis via Dihydroxyacetone phosphate

Proteins:
Diacylglycerol O-acyltransferase 1 (Dgat1, Q9Z2A7); Glycerol-3-phosphate acyltransferase 1, mitochondrial (Gpam, Q61586); Phosphatidate phosphatase LPIN1 (Lpin1, Q91ZP3); 1-acyl-sn-glycerol-3-phosphate acyltransferase beta (Agpat2, Q8K3K7); Glycerol-3-phosphate dehydrogenase [NAD(+)], cytoplasmic (Gpd1, P13707)

Metabolites:
Coenzyme A; DG(20:3(8Z,11Z,14Z)/22:2(13Z,16Z)/0:0); Dihomo-gamma-Linolenoyl-CoA; Dihydroxyacetone phosphate; Docosadienoyl-CoA; Glycerol 3-phosphate; Hydrogen Ion; LPA(20:3(8Z,11Z,14Z)/0:0); NAD; NADH; PA(20:3(8Z,11Z,14Z)/22:2(13Z,16Z)); Phosphate; TG(20:3(8Z,11Z,14Z)/22:2(13Z,16Z)/22:2(13Z,16Z)); Water

References:
PMID 8944226